A KEGG organism pathway
Organism: Clavispora lusitaniae ATCC 42720 (Eukaryotes > Fungi > Ascomycetes > Pichiomycetes)
The steps and any description are KEGG's general ones. This genome's genes are matched to them by orthology.

Reaction sequence 1:
Step 1: 3-Phospho-D-glycerate => 3-Phosphonooxypyruvate. 3-Phospho-D-glycerate + NAD+ <=> 3-Phosphonooxypyruvate + NADH + H+ (R01513, EC 1.1.1.95). Catalysed by D-3-phosphoglycerate dehydrogenase / 2-oxoglutarate reductase: CLUG_03849.
Step 2: 3-Phosphonooxypyruvate => O-Phospho-L-serine. O-Phospho-L-serine + 2-Oxoglutarate <=> 3-Phosphonooxypyruvate + L-Glutamate (R04173, EC 2.6.1.52). Catalysed by phosphoserine aminotransferase: CLUG_04551.
Step 3: O-Phospho-L-serine => L-Serine. O-Phospho-L-serine + H2O <=> L-Serine + Orthophosphate (R00582, EC 3.1.3.3). Catalysed by phosphoserine phosphatase: CLUG_04531.

Reaction sequence 2 (genes listed for only part of it):
Step 1: Formaldehyde => Glycerone. Reaction R01440. No gene is listed for this step.
Step 2: Glycerone => Glycerone phosphate. ATP + Glycerone <=> ADP + Glycerone phosphate (R01011, EC 2.7.1.29). Catalysed by triose/dihydroxyacetone kinase / FAD-AMP lyase (cyclizing): CLUG_05050.
Step 3: Glycerone phosphate <=> D-Fructose 1,6-bisphosphate. D-Fructose 1,6-bisphosphate <=> Glycerone phosphate + D-Glyceraldehyde 3-phosphate (R01068, EC 4.1.2.13). Catalysed by fructose-bisphosphate aldolase, class II: CLUG_02126.
Step 4: D-Fructose 1,6-bisphosphate => D-Fructose 6-phosphate. D-Fructose 1,6-bisphosphate + H2O <=> D-Fructose 6-phosphate + Orthophosphate (R00762, EC 3.1.3.11). Catalysed by fructose-1,6-bisphosphatase I: CLUG_02511.

Further reactions:
* Glycine => L-Serine. 5,10-Methylenetetrahydrofolate + Glycine + H2O <=> Tetrahydrofolate + L-Serine (R00945, EC 2.1.2.1). Catalysed by glycine hydroxymethyltransferase: CLUG_02978, CLUG_02101.
* L-Serine => Hydroxypyruvate. L-Serine + Glyoxylate <=> Hydroxypyruvate + Glycine (R00588, EC 2.6.1.45). Catalysed by alanine-glyoxylate transaminase / serine-glyoxylate transaminase / serine-pyruvate transaminase: CLUG_05523.
* 2-Phospho-D-glycerate <=> Phosphoenolpyruvate. 2-Phospho-D-glycerate <=> Phosphoenolpyruvate + H2O (R00658, EC 4.2.1.11). Catalysed by enolase 1/2/3: CLUG_03897.
* Acetate <=> Acetyl-CoA. ATP + Acetate + CoA <=> AMP + Diphosphate + Acetyl-CoA (R00235, EC 6.2.1.1). Catalysed by acetyl-CoA synthetase: CLUG_01402, CLUG_00611.
* D-Fructose 6-phosphate => D-Fructose 1,6-bisphosphate. ATP + D-Fructose 6-phosphate <=> ADP + D-Fructose 1,6-bisphosphate (R00756, EC 2.7.1.11). Catalysed by 6-phosphofructokinase 1: CLUG_00984, CLUG_01811.
* L-Serine => 5,10-Methylenetetrahydromethanopterin. L-Serine + 5,6,7,8-Tetrahydromethanopterin <=> 5,10-Methylenetetrahydromethanopterin + Glycine + H2O (R09099, EC 2.1.2.1). Catalysed by glycine hydroxymethyltransferase: CLUG_02978, CLUG_02101.
* 2-Phospho-D-glycerate <=> 3-Phospho-D-glycerate (R01518, EC 5.4.2.11). Catalysed by 2,3-bisphosphoglycerate-dependent phosphoglycerate mutase: CLUG_01890, CLUG_01408; 2,3-bisphosphoglycerate-dependent phosphoglycerate mutase: CLUG_05095.
* Formate => CO2. Formate + NAD+ <=> H+ + CO2 + NADH (R00519, EC 1.17.1.9). Catalysed by formate dehydrogenase: CLUG_04004.
* S-(Hydroxymethyl)glutathione => S-Formylglutathione. S-(Hydroxymethyl)glutathione + NAD+ <=> S-Formylglutathione + NADH + H+ (R06983, EC 1.1.1.284). Catalysed by S-(hydroxymethyl)glutathione dehydrogenase / alcohol dehydrogenase: CLUG_05794.
* S-Formylglutathione => Formate. S-Formylglutathione + H2O <=> Formate + Glutathione (R00527, EC 3.1.2.12). Catalysed by S-formylglutathione hydrolase: CLUG_01523.

Name of this pathway: Methane metabolism - Clavispora lusitaniae ATCC 42720
KEGG pathway clu00680
Class: Metabolism > Energy metabolism

Methane is metabolized principally by methanotrophs and methanogens in the global carbon cycle. Methanotrophs consume methane as the only source of carbon, while methanogens produce methane as a metabolic byproduct. Methylotrophs, which are microorganisms that can obtain energy for growth by oxidizing one-carbon compounds, such as methanol and methane, are situated between methanotrophs and methanogens. Methanogens can obtain energy for growth by converting a limited number of substrates to methane under anaerobic conditions. Three types of methanogenic pathways are known: CO2 to methane, methanol to methane, and acetate to methane. Methanogens use 2-mercaptoethanesulfonate (CoM; coenzyme M) as the terminal methyl carrier in methanogenesis and have four enzymes for CoM biosynthesis. Coenzyme B-Coenzyme M heterodisulfide reductase (Hdr), requiring for the final reaction steps of methanogenic pathway, is divided into two types: cytoplasmic HdrABC in most methanogens and membrane-bound HdrED in Methanosarcina species. In methanotrophs and methyltrophs methane is oxidized to form formaldehyde, which is at the diverging point for further oxidation to CO2 for energy source and assimilation for biosynthesis. There are three pathways that convert formaldehyde to C2 or C3 compounds: serine pathway, ribulose monophosphate pathway, and xylulose monophosphate pathway. The first two pathways are found in prokaryotes and the third is found in yeast. As a special case of methylotrophs, various amines can be used as carbon sources in trimethylamine metabolism.

Modules complete in this genome:
* Serine biosynthesis, glycerate-3P => serine (M00020)
